# Ascorbate and aldarate metabolism - Microbacterium sp. Nx66
KEGG pathway minx00053
Organism: Microbacterium sp. Nx66 (Prokaryotes > Bacteria > Actinomycetota > Microbacterium)
Derived from the reference map by orthology, which does not show that the pathway is active here.
Only part of this genome's gene assignments is listed here.
Class: Metabolism > Carbohydrate metabolism

Reactions:
* UDP-glucose => UDP-glucuronate. UDP-glucose + H2O + 2 NAD+ <=> UDP-glucuronate + 2 NADH + 2 H+ (R00286, EC 1.1.1.22). Catalysed by UDPglucose 6-dehydrogenase: rkpK (MICNX66_1443).
* L-Galactose => L-Galactono-1,4-lactone. L-Galactose + NAD+ <=> L-Galactono-1,4-lactone + NADH + H+ (R07675, EC 1.1.1.122). Catalysed by D-threo-aldose 1-dehydrogenase: fdh (MICNX66_3093), fdh (MICNX66_3120).
* D-Glucuronolactone <=> D-Glucarate. D-Glucuronolactone + NAD+ + 2 H2O <=> D-Glucarate + NADH + H+ (R02957, EC 1.2.1.3). Catalysed by aldehyde dehydrogenase (NAD+): dhaS (MICNX66_2038).
* 2,5-Dioxopentanoate <=> 2-Oxoglutarate. 2,5-Dioxopentanoate + NADP+ + H2O <=> 2-Oxoglutarate + NADPH + H+ (R00264, EC 1.2.1.3). Catalysed by aldehyde dehydrogenase (NAD+): dhaS.
